Cardiolipin Biosynthesis CL(11:0/15:0/a-15:0/i-22:0) (SMP0258884)

Organism: Mus musculus
Category: Metabolite Pathway / Metabolic

Description:
Cardiolipin (CL) is an important component of the inner mitochondrial membrane where it constitutes about 20% of the total lipid composition. It is essential for the optimal function of numerous enzymes that are involved in mitochondrial energy metabolism (Wikipedia). Cardiolipin biosynthesis occurs mainly in the mitochondria, but there also exists an alternative synthesis route for CDP-diacylglycerol that takes place in the endoplasmic reticulum. This second route may supplement this pathway. All membrane-localized enzymes are coloured dark green in the image. First, dihydroxyacetone phosphate (or glycerone phosphate) from glycolysis is used by the cytosolic enzyme glycerol-3-phosphate dehydrogenase [NAD(+)] to synthesize sn-glycerol 3-phosphate. Second, the mitochondrial outer membrane enzyme glycerol-3-phosphate acyltransferase esterifies an acyl-group to the sn-1 position of sn-glycerol 3-phosphate to form 1-acyl-sn-glycerol 3-phosphate (lysophosphatidic acid or LPA). Third, the enzyme 1-acyl-sn-glycerol-3-phosphate acyltransferase converts LPA into phosphatidic acid (PA or 1,2-diacyl-sn-glycerol 3-phosphate) by esterifying an acyl-group to the sn-2 position of the glycerol backbone. PA is then transferred to the inner mitochondrial membrane to continue cardiolipin synthesis. Fourth, magnesium-dependent phosphatidate cytidylyltransferase catalyzes the conversion of PA into CDP-diacylglycerol. Fifth, CDP-diacylglycerol--glycerol-3-phosphate 3-phosphatidyltransferase synthesizes phosphatidylglycerophosphate (PGP). Sixth, phosphatidylglycerophosphatase and protein-tyrosine phosphatase dephosphorylates PGP to form phosphatidylglycerol (PG). Last, cardiolipin synthase catalyzes the synthesis of cardiolipin by transferring a phosphatidyl group from a second CDP-diacylglycerol to PG. It requires a divalent metal cation cofactor.

Reactions among these elements:
1. Dihydroxyacetone phosphate + NADH => Glycerol 3-phosphate + NAD; catalyst: Glycerol-3-phosphate dehydrogenase [NAD(+)], cytoplasmic (Gpd1)

Proteins:
Glycerol-3-phosphate dehydrogenase [NAD(+)], cytoplasmic (Gpd1, P13707); Glycerol-3-phosphate dehydrogenase [NAD(+)], cytoplasmic (Gpd1, Q5DTS5); 1-Acyl-sn-glycerol-3-phosphate acyltransferase epsilon (Agpat5, Q9D1E8); 1-acyl-sn-glycerol-3-phosphate acyltransferase epsilon (Agpat5, Q8CGN6); Phosphatidate cytidylyltransferase 2 (Cds2, Q99L43); Phosphatidate cytidylyltransferase 2 (Cds2, Q6NSU1); CDP-diacylglycerol--glycerol-3-phosphate 3-phosphatidyltransferase, mitochondrial (Pgs1, Q8BHF7); CDP-diacylglycerol--glycerol-3-phosphate 3-phosphatidyltransferase, mitochondrial (Pgs1, Q8R4R7); Phosphatidylglycerophosphatase and protein-tyrosine phosphatase 1 (Ptpmt1, Q66GT5); Phosphatidylglycerophosphatase and protein-tyrosine phosphatase 1 (Ptpmt1, Q9D622); Glycerol-3-phosphate acyltransferase; Cardiolipin synthase

Genes in the diagram:
Gpam, Crls1

Metabolites:
CDP-DG(a-15:0/i-22:0); Coenzyme A; Cytidine monophosphate; Cytidine triphosphate; Dihydroxyacetone phosphate; Glycerol 3-phosphate; Hydrogen Ion; NAD; NADH; Pentadecanoyl-CoA; PG(16:0/16:0); Phosphate; Pyrophosphate; Undecanoyl-CoA; Water

References:
PMID 3027100, PMID 3755721, PMID 3015943, PMID 1721057, PMID 16682971, PMID 16141072